# Sulfur cycle - Methylosinus sp. C49
KEGG pathway mecq01320
Organism: Methylosinus sp. C49 (Prokaryotes > Bacteria > Alphaproteobacteria > Methylosinus)
Projected from a reference pathway through KEGG orthologs, so not all of it need apply to this organism.
Class: Pathway map

Assimilatory sulfate reduction, sulfate => H2S (module M00176, complete in this genome):
(1) Sulfate => Adenylyl sulfate. ATP + Sulfate <=> Diphosphate + Adenylyl sulfate (R00529, EC 2.7.7.4). Catalysed by bifunctional enzyme CysN/CysC: MSC49_11750; sulfate adenylyltransferase subunit 2: cysD (MSC49_11740).
(2) Adenylyl sulfate => 3'-Phosphoadenylyl sulfate. ATP + Adenylyl sulfate <=> ADP + 3'-Phosphoadenylyl sulfate (R00509, EC 2.7.1.25). Catalysed by bifunctional enzyme CysN/CysC: MSC49_11750.
(3) 3'-Phosphoadenylyl sulfate => Sulfite. Thioredoxin + 3'-Phosphoadenylyl sulfate <=> Thioredoxin disulfide + Sulfite + Adenosine 3',5'-bisphosphate (R02021, EC 1.8.4.8). Catalysed by phosphoadenosine phosphosulfate reductase: MSC49_11730.
(4) Sulfite => Hydrogen sulfide. Hydrogen sulfide + 3 NADP+ + 3 H2O <=> Sulfite + 3 NADPH + 3 H+ (R00858, EC 1.8.1.2). Catalysed by sulfite reductase (NADPH) flavoprotein alpha-component: MSC49_00160; sulfite reductase (NADPH) hemoprotein beta-component: MSC49_11720.

Further reactions:
- Thiosulfate => Sulfate. Thiosulfate + 5 H2O + 8 Ferricytochrome c <=> 2 Sulfate + 8 Ferrocytochrome c + 10 H+ (R10151). Catalysed by sulfur-oxidizing protein SoxY: MSC49_09870.
- Hydrogen sulfide => L-Cysteine. O-Acetyl-L-serine + Hydrogen sulfide <=> L-Cysteine + Acetate (R00897, EC 2.5.1.47). Catalysed by cysteine synthase: cysK2 (MSC49_24150), MSC49_30270.

Modules complete in this genome:
- Cysteine biosynthesis, serine => cysteine (M00021)
- Assimilatory sulfate reduction, sulfate => H2S (M00176)
